NAD Metabolism in an organism or community that the file does not name
Subsystem of bin.1.orig (franciscozorrilla/metaGEM), a genome-scale metabolic model of an organism or community that the file does not name. It holds 4 reactions and 1 gene.
The model file names no subsystems; reactions are grouped by the subsystem or pathway that their identifiers have in BiGG, VMH, KEGG or MetaCyc, so a group may be only a fragment of its pathway.

- ATP + Deamino-NAD+ + L-Glutamine + H2O → AMP + L-Glutamate + H+ + NAD+ + Diphosphate in the cytosol. Nicotinate-mononucleotide adenylyltransferase (EC 6.3.5.1), encoded by NODE_20_length_42424_cov_7_111025.
- H+ + Nicotinate + Alpha-D-Ribose 1-phosphate → Phosphate + Nicotinate D-ribonucleoside in the cytosol. Nucleotide phosphatase (EC 2.4.2.1), no gene assigned.
- ATP + Nicotinate D-ribonucleoside → ADP + H+ + Nicotinate D-ribonucleotide in the cytosol. Nicotinate D-ribonucleotide synthase (ATP) (EC 2.7.1.173), no gene assigned.
- H2O + Nicotinate D-ribonucleotide → Phosphate + Nicotinate D-ribonucleoside in the cytosol. 5'-nucleotidase (EC 3.1.3.5), no gene assigned.